PWY-5687 in Neurospora crassa OR74A
Subsystem of iJDZ836_nc12v7 (ModelSEED/ModelSEEDDatabase), a genome-scale metabolic model of Neurospora crassa OR74A. It holds 3 reactions and 3 genes.

1. UDPKIN-RXN, EC 2.7.4.6
   UDP + ATP => UTP + ADP  (cytosol)
   Genes: ndk-1 [NCU04202]

2. CTPSYN-RXN, EC 6.3.4.2
   ATP + UTP + L-glutamine + H2O => ADP + phosphate + CTP + L-glutamate + 2 H+  (cytosol)
   Genes: NCU00261

3. UMPKI-RXN, EC 2.7.4.14
   ATP + uridine-5'-phosphate => ADP + UDP  (cytosol)
   Genes: NCU02812

Genes: NCU00261, ndk-1, NCU02812